Path2Models BMID000000140832: Penicillin and cephalosporin biosynthesis
Organism: Dinoroseobacter shibae (strain DFL 12)
1 reaction and 1 gene.
The model assigns no subsystems; reactions are grouped by the KEGG pathway of their KEGG reaction, so a group may be only a fragment of its pathway. Arrows are two-way because the pipeline did not curate directions.

1. Penicillin amidohydrolase, EC 3.5.1.11
   H2O + penicillin ⇌ 6-aminopenicillanic acid zwitterion + fatty acid anion  (intracellular)
   Genes: Dshi_1565